Naphthalene degradation - Staphylococcus aureus subsp. aureus ST398 (MRSA)
KEGG pathway sug00626
Organism: Staphylococcus aureus subsp. aureus ST398 (MRSA) (Prokaryotes > Bacteria > Bacilli > Staphylococcus)
Derived from the reference map by orthology, which does not show that the pathway is active here.
Class: Metabolism > Xenobiotics biodegradation and metabolism

Reactions:
* 1-Hydroxymethylnaphthalene => 1-Naphthaldehyde. 1-Hydroxymethylnaphthalene + NAD+ <=> 1-Naphthaldehyde + NADH + H+ (R06917, EC 1.1.1.1). Catalysed by acetaldehyde dehydrogenase / alcohol dehydrogenase: SAPIG0162; alcohol dehydrogenase, propanol-preferring: SAPIG0686.
* (2-Naphthyl)methanol => 2-Naphthaldehyde. (2-Naphthyl)methanol + NAD+ <=> 2-Naphthaldehyde + NADH + H+ (R06927, EC 1.1.1.1). Catalysed by acetaldehyde dehydrogenase / alcohol dehydrogenase: SAPIG0162; alcohol dehydrogenase, propanol-preferring: SAPIG0686.
